GCA_042849935.1 (dienerlab/2026_strain_course): resorcinol degradation
Organism: an organism or community that the file does not name
3 reactions and 2 genes.

1. 3-oxoadipate:NAD+ oxidoreductase (rxn02141_c0), EC 1.3.1.32
   H+ + NADH + Maleylacetate -> NAD + 3-Oxoadipate  (cytosol)
   Genes: BAABZL010000001_1_3735 or BAABZL010000001_1_5798
   KEGG R02988; MetaNetX MNXR107871

2. 3-oxoadipate:NADP+ oxidoreductase (rxn02142_c0), EC 1.3.1.32
   H+ + NADPH + Maleylacetate -> NADP + 3-Oxoadipate  (cytosol)
   Genes: BAABZL010000001_1_3735 or BAABZL010000001_1_5798
   KEGG R02989; MetaNetX MNXR107872

3. maleylacetate reductase (rxn16086_c0), EC 1.3.1.32
   H+ + NADH + 5-Methylmaleylacetate -> NAD + 2-Methyl-3-oxoadipate  (cytosol)
   Genes: BAABZL010000001_1_3735 or BAABZL010000001_1_5798